modelPP_galactosidase (edkerk/pcSecYeastSpecies): Reactions with no subsystem (part 57 of 115)
Organism: Komagataella phaffii GS115
18090 reactions and 849 genes.

11524. PAS chr2-1 0129 OG M1 ERAD misfold sec Kar2p complex
   15 ATP + 15 H2O + PAS_chr2-1_0129_OG_M1 => 15 ADP + 15 Phosphate + 15 H+ + PAS_chr2-1_0129_OG_M1_misf  (endoplasmic reticulum)

11525. PAS chr2-1 0129 OG M1 ERAD2B
   PAS_chr2-1_0129_OG_M1_misf => PAS_chr2-1_0129_OG_M1_misf_G1  (endoplasmic reticulum)

11526. PAS_chr2-1_0129_OG_M1_ER no real function3
   PAS_chr2-1_0129_OG_M1_misf_G1 => PAS_chr2-1_0129_OG_M1_misf_G2  (endoplasmic reticulum)

11527. PAS_chr2-1_0129_OG_M1_ER no real function4
   PAS_chr2-1_0129_OG_M1_misf_G2 => PAS_chr2-1_0129_OG_M1_misf_G3  (endoplasmic reticulum)

11528. PAS chr2-1 0129 OG M1 GPImisfoldII
   PAS_chr2-1_0129_OG_M1_misf_G3 => PAS_chr2-1_0129_OG_M1_misf_G4  (endoplasmic reticulum)

11529. PAS_chr2-1_0129_OG_M1_Survaliancecplx formation of misfoled protein_Yos9p_Hrd3p_Hrd1p_Usa1p_Der1p
   PAS_chr2-1_0129_OG_M1_misf_G4 => PAS_chr2-1_0129_OG_M1_misf_G5  (endoplasmic reticulum)

11530. PAS chr2-1 0129 OG M1 cycle accumulation
   PAS_chr2-1_0129_OG_M1_misf => PAS_chr2-1_0129_OG_M1_misf2  (endoplasmic reticulum)

11531. PAS chr2-1 0129 OG M1 cycle accumulation sec acc kar2p complex
   150 ATP + 150 H2O + PAS_chr2-1_0129_OG_M1_misf2 => 150 ADP + 150 Phosphate + 150 H+ + PAS_chr2-1_0129_OG_M1_misfolding_acc  (endoplasmic reticulum)

11532. PAS_chr2-1_0129_OG_M1_COPII_TransM_ERGL1B_sec_Sec12p_Sar1p_Sec23p_Sec24p_Bet1p_Bos1p_complex Pre budding complex forming for soluble proteins
   H2O + GTP + PAS_chr2-1_0129_OG_M1 => Phosphate + H+ + GDP + PAS_chr2-1_0129_OG_M1_COP_coated  (endoplasmic reticulum)

11533. PAS_chr2-1_0129_OG_M1_COPII_TransM_ERGL1B_sec_Sec12p_Sar1p_Shl23p_Lst1p_Bet1p_Bos1p_complex Pre budding complex forming for soluble proteins
   H2O + GTP + PAS_chr2-1_0129_OG_M1 => Phosphate + H+ + GDP + PAS_chr2-1_0129_OG_M1_COP_coated  (endoplasmic reticulum)

11534. PAS_chr2-1_0140_Post_translation_PSTA_sec_RAC_complex
   PAS_chr2-1_0140_peptide => PAS_chr2-1_0140_translocate_1  (cytoplasm)

11535. PAS_chr2-1_0140_Post_translation_PSTA_sec_Ssa1_Ydj1_Snl1_complex
   H2O + ATP + PAS_chr2-1_0140_translocate_1 => H+ + Phosphate + ADP + PAS_chr2-1_0140_translocate_2  (cytoplasm)

11536. PAS_chr2-1_0140_Post_translation_PSTA_sec_SEC61SEC63C_complex
   PAS_chr2-1_0140_translocate_2 => PAS_chr2-1_0140_translocate_3  (cytoplasm)

11537. PAS_chr2-1_0140_OG_EROG_Pmt2p_Pmt5p_Pmt1p_Pmt6p_Pmt4p_complex ER O-glycosylation
   Dolichyl phosphate D-mannose + PAS_chr2-1_0140 => Dolichyl phosphate + PAS_chr2-1_0140_OG_M1  (endoplasmic reticulum)

11538. PAS chr2-1 0140 OG M1 ERAD misfold sec Kar2p complex
   17 ATP + 17 H2O + PAS_chr2-1_0140_OG_M1 => 17 ADP + 17 Phosphate + 17 H+ + PAS_chr2-1_0140_OG_M1_misf  (endoplasmic reticulum)

11539. PAS chr2-1 0140 OG M1 ERAD2B
   PAS_chr2-1_0140_OG_M1_misf => PAS_chr2-1_0140_OG_M1_misf_G1  (endoplasmic reticulum)

11540. PAS_chr2-1_0140_OG_M1_ER no real function3
   PAS_chr2-1_0140_OG_M1_misf_G1 => PAS_chr2-1_0140_OG_M1_misf_G2  (endoplasmic reticulum)

11541. PAS_chr2-1_0140_OG_M1_ER no real function4
   PAS_chr2-1_0140_OG_M1_misf_G2 => PAS_chr2-1_0140_OG_M1_misf_G3  (endoplasmic reticulum)

11542. PAS chr2-1 0140 OG M1 GPImisfoldII
   PAS_chr2-1_0140_OG_M1_misf_G3 => PAS_chr2-1_0140_OG_M1_misf_G4  (endoplasmic reticulum)

11543. PAS chr2-1 0140 OG M1 sec Ubc6p Ubc7p Hrd1p Hrd3p Der1p complex
   PAS_chr2-1_0140_OG_M1_misf_G4 => PAS_chr2-1_0140_OG_M1_misf_G5  (endoplasmic reticulum)

11544. PAS chr2-1 0140 OG M1 ERADM2 sec Ubc6p Ubc7p Doa10p complex
   PAS_chr2-1_0140_OG_M1_misf_G4 => PAS_chr2-1_0140_OG_M1_misf_G5  (endoplasmic reticulum)

11545. PAS chr2-1 0140 OG M1 cycle accumulation
   PAS_chr2-1_0140_OG_M1_misf => PAS_chr2-1_0140_OG_M1_misf2  (endoplasmic reticulum)

11546. PAS chr2-1 0140 OG M1 cycle accumulation sec acc kar2p complex
   170 ATP + 170 H2O + PAS_chr2-1_0140_OG_M1_misf2 => 170 ADP + 170 Phosphate + 170 H+ + PAS_chr2-1_0140_OG_M1_misfolding_acc  (endoplasmic reticulum)

11547. PAS_chr2-1_0140_OG_M1_COPII_TransM_ERGL1B_sec_Sec12p_Sar1p_Sec23p_Sec24p_Bet1p_Bos1p_complex Pre budding complex forming for soluble proteins
   H2O + GTP + PAS_chr2-1_0140_OG_M1 => Phosphate + H+ + GDP + PAS_chr2-1_0140_OG_M1_COP_coated  (endoplasmic reticulum)

11548. PAS_chr2-1_0140_OG_M1_COPII_TransM_ERGL1B_sec_Sec12p_Sar1p_Shl23p_Lst1p_Bet1p_Bos1p_complex Pre budding complex forming for soluble proteins
   H2O + GTP + PAS_chr2-1_0140_OG_M1 => Phosphate + H+ + GDP + PAS_chr2-1_0140_OG_M1_COP_coated  (endoplasmic reticulum)

11549. PAS_chr2-1_0158 folding into c
   PAS_chr2-1_0158_peptide => PAS_chr2-1_0158_folding  (cytoplasm)

11550. PAS_chr2-1_0158 Misfolding
   PAS_chr2-1_0158_folding => PAS_chr2-1_0158_misfolding  (cytoplasm)

11551. PAS_chr2-1_0158 Misfolding
   PAS_chr2-1_0158_misfolding => PAS_chr2-1_0158_subunit  (cytoplasm)

11552. r_PAS_chr2-1_0158_subunit_degradation
   699 H2O + 699 ATP + PAS_chr2-1_0158_subunit => 699 H+ + 699 Phosphate + 21 L-Glutamine + 38 L-Glutamate + 699 ADP + 12 L-Methionine + 40 L-Serine + 29 L-Alanine + 37 L-Aspartate + 31 Glycine + 24 L-Asparagine + 28 L-Arginine + 2 L-Tryptophan + 20 L-Phenylalanine + 35 L-Lysine + 25 L-Tyrosine + 34 L-Threonine + 3 L-Cysteine + 45 L-Leucine + 14 L-Histidine + 39 L-Valine + 28 L-Proline + 34 L-Isoleucine  (cytoplasm)

11553. PAS_chr2-1_0160 folding into c
   PAS_chr2-1_0160_peptide => PAS_chr2-1_0160_folding  (cytoplasm)

11554. PAS_chr2-1_0160 Misfolding
   PAS_chr2-1_0160_folding => PAS_chr2-1_0160_misfolding  (cytoplasm)

11555. PAS_chr2-1_0160 Misfolding
   PAS_chr2-1_0160_misfolding => PAS_chr2-1_0160_subunit  (cytoplasm)

11556. r_PAS_chr2-1_0160_subunit_degradation
   998 H2O + 998 ATP + PAS_chr2-1_0160_subunit => 998 H+ + 998 Phosphate + 27 L-Glutamine + 57 L-Glutamate + 998 ADP + 9 L-Methionine + 54 L-Serine + 69 L-Alanine + 49 L-Aspartate + 41 Glycine + 30 L-Asparagine + 34 L-Arginine + 9 L-Tryptophan + 38 L-Phenylalanine + 63 L-Lysine + 26 L-Tyrosine + 35 L-Threonine + 2 L-Cysteine + 65 L-Leucine + 12 L-Histidine + 70 L-Valine + 36 L-Proline + 43 L-Isoleucine  (cytoplasm)

11557. PAS_chr2-1_0173 folding into c
   PAS_chr2-1_0173_peptide => PAS_chr2-1_0173_folding  (cytoplasm)

11558. PAS_chr2-1_0173 Misfolding
   PAS_chr2-1_0173_folding => PAS_chr2-1_0173_misfolding  (cytoplasm)

11559. PAS_chr2-1_0173 Misfolding
   PAS_chr2-1_0173_misfolding => PAS_chr2-1_0173_subunit  (cytoplasm)

11560. r_PAS_chr2-1_0173_subunit_degradation
   1111 H2O + 1111 ATP + PAS_chr2-1_0173_subunit => 1111 H+ + 1111 Phosphate + 37 L-Glutamine + 63 L-Glutamate + 1111 ADP + 7 L-Methionine + 53 L-Serine + 48 L-Alanine + 50 L-Aspartate + 51 Glycine + 53 L-Asparagine + 35 L-Arginine + 19 L-Tryptophan + 42 L-Phenylalanine + 58 L-Lysine + 33 L-Tyrosine + 44 L-Threonine + 5 L-Cysteine + 80 L-Leucine + 19 L-Histidine + 61 L-Valine + 31 L-Proline + 67 L-Isoleucine  (cytoplasm)

11561. PAS_chr2-1_0178 folding into c
   PAS_chr2-1_0178_peptide => PAS_chr2-1_0178_folding  (cytoplasm)

11562. PAS_chr2-1_0178 Misfolding
   PAS_chr2-1_0178_folding => PAS_chr2-1_0178_misfolding  (cytoplasm)

11563. PAS_chr2-1_0178 Misfolding
   PAS_chr2-1_0178_misfolding => PAS_chr2-1_0178_subunit  (cytoplasm)

11564. r_PAS_chr2-1_0178_subunit_degradation
   1389 H2O + 1389 ATP + PAS_chr2-1_0178_subunit => 1389 H+ + 1389 Phosphate + 33 L-Glutamine + 57 L-Glutamate + 1389 ADP + 20 L-Methionine + 101 L-Serine + 57 L-Alanine + 67 L-Aspartate + 54 Glycine + 69 L-Asparagine + 51 L-Arginine + 9 L-Tryptophan + 53 L-Phenylalanine + 73 L-Lysine + 41 L-Tyrosine + 81 L-Threonine + 10 L-Cysteine + 87 L-Leucine + 24 L-Histidine + 66 L-Valine + 59 L-Proline + 58 L-Isoleucine  (cytoplasm)

11565. PAS_chr2-1_0191 folding into c
   PAS_chr2-1_0191_peptide => PAS_chr2-1_0191_folding  (cytoplasm)

11566. PAS_chr2-1_0191 Misfolding
   PAS_chr2-1_0191_folding => PAS_chr2-1_0191_misfolding  (cytoplasm)

11567. PAS_chr2-1_0191 Misfolding
   PAS_chr2-1_0191_misfolding => PAS_chr2-1_0191_subunit  (cytoplasm)

11568. r_PAS_chr2-1_0191_subunit_degradation
   582 H2O + 582 ATP + PAS_chr2-1_0191_subunit => 582 H+ + 582 Phosphate + 11 L-Glutamine + 21 L-Glutamate + 582 ADP + 8 L-Methionine + 37 L-Serine + 39 L-Alanine + 28 L-Aspartate + 36 Glycine + 26 L-Asparagine + 15 L-Arginine + 2 L-Tryptophan + 15 L-Phenylalanine + 32 L-Lysine + 27 L-Tyrosine + 25 L-Threonine + 4 L-Cysteine + 44 L-Leucine + 5 L-Histidine + 34 L-Valine + 18 L-Proline + 22 L-Isoleucine  (cytoplasm)

11569. PAS_chr2-1_0198 folding into c
   PAS_chr2-1_0198_peptide => PAS_chr2-1_0198_folding  (cytoplasm)

11570. PAS_chr2-1_0198 Misfolding
   PAS_chr2-1_0198_folding => PAS_chr2-1_0198_misfolding  (cytoplasm)

11571. PAS_chr2-1_0198 Misfolding
   PAS_chr2-1_0198_misfolding => PAS_chr2-1_0198_subunit  (cytoplasm)

11572. r_PAS_chr2-1_0198_subunit_degradation
   514 H2O + 514 ATP + PAS_chr2-1_0198_subunit => 514 H+ + 514 Phosphate + 21 L-Glutamine + 27 L-Glutamate + 514 ADP + 3 L-Methionine + 24 L-Serine + 24 L-Alanine + 26 L-Aspartate + 25 Glycine + 10 L-Asparagine + 20 L-Arginine + 6 L-Tryptophan + 21 L-Phenylalanine + 29 L-Lysine + 12 L-Tyrosine + 24 L-Threonine + 2 L-Cysteine + 35 L-Leucine + 12 L-Histidine + 32 L-Valine + 27 L-Proline + 17 L-Isoleucine  (cytoplasm)

11573. PAS_chr2-1_0199_Post_translation_PSTA_sec_RAC_complex
   PAS_chr2-1_0199_peptide => PAS_chr2-1_0199_translocate_1  (cytoplasm)

11574. PAS_chr2-1_0199_Post_translation_PSTA_sec_Ssa1_Ydj1_Snl1_complex
   H2O + ATP + PAS_chr2-1_0199_translocate_1 => H+ + Phosphate + ADP + PAS_chr2-1_0199_translocate_2  (cytoplasm)

11575. PAS_chr2-1_0199_Post_translation_PSTA_sec_SEC61SEC63C_complex
   PAS_chr2-1_0199_translocate_2 => PAS_chr2-1_0199_translocate_3  (cytoplasm)

11576. PAS_chr2-1_0202 folding into c
   PAS_chr2-1_0202_peptide => PAS_chr2-1_0202_folding  (cytoplasm)

11577. PAS_chr2-1_0202 Misfolding
   PAS_chr2-1_0202_folding => PAS_chr2-1_0202_misfolding  (cytoplasm)

11578. PAS_chr2-1_0202 Misfolding
   PAS_chr2-1_0202_misfolding => PAS_chr2-1_0202_subunit  (cytoplasm)

11579. r_PAS_chr2-1_0202_subunit_degradation
   501 H2O + 501 ATP + PAS_chr2-1_0202_subunit => 501 H+ + 501 Phosphate + 12 L-Glutamine + 28 L-Glutamate + 501 ADP + 11 L-Methionine + 42 L-Serine + 9 L-Alanine + 31 L-Aspartate + 15 Glycine + 18 L-Asparagine + 9 L-Arginine + 5 L-Tryptophan + 29 L-Phenylalanine + 28 L-Lysine + 18 L-Tyrosine + 21 L-Threonine + 5 L-Cysteine + 39 L-Leucine + 11 L-Histidine + 19 L-Valine + 15 L-Proline + 22 L-Isoleucine  (cytoplasm)

11580. PAS_chr2-1_0209 folding into c
   PAS_chr2-1_0209_peptide => PAS_chr2-1_0209_folding  (cytoplasm)

11581. PAS_chr2-1_0209 Misfolding
   PAS_chr2-1_0209_folding => PAS_chr2-1_0209_misfolding  (cytoplasm)

11582. PAS_chr2-1_0209 Misfolding
   PAS_chr2-1_0209_misfolding => PAS_chr2-1_0209_subunit  (cytoplasm)

11583. r_PAS_chr2-1_0209_subunit_degradation
   1006 H2O + 1006 ATP + PAS_chr2-1_0209_subunit => 1006 H+ + 1006 Phosphate + 32 L-Glutamine + 47 L-Glutamate + 1006 ADP + 19 L-Methionine + 68 L-Serine + 51 L-Alanine + 46 L-Aspartate + 42 Glycine + 43 L-Asparagine + 34 L-Arginine + 10 L-Tryptophan + 32 L-Phenylalanine + 50 L-Lysine + 35 L-Tyrosine + 34 L-Threonine + 13 L-Cysteine + 90 L-Leucine + 14 L-Histidine + 35 L-Valine + 27 L-Proline + 53 L-Isoleucine  (cytoplasm)

11584. PAS_chr2-1_0212_Post_translation_PSTA_sec_RAC_complex
   PAS_chr2-1_0212_peptide => PAS_chr2-1_0212_translocate_1  (cytoplasm)

11585. PAS_chr2-1_0212_Post_translation_PSTA_sec_Ssa1_Ydj1_Snl1_complex
   H2O + ATP + PAS_chr2-1_0212_translocate_1 => H+ + Phosphate + ADP + PAS_chr2-1_0212_translocate_2  (cytoplasm)

11586. PAS_chr2-1_0212_Post_translation_PSTA_sec_SEC61SEC63C_complex
   PAS_chr2-1_0212_translocate_2 => PAS_chr2-1_0212_translocate_3  (cytoplasm)

11587. PAS_chr2-1_0221 folding into c
   PAS_chr2-1_0221_peptide => PAS_chr2-1_0221_folding  (cytoplasm)

11588. PAS_chr2-1_0221 Misfolding
   PAS_chr2-1_0221_folding => PAS_chr2-1_0221_misfolding  (cytoplasm)

11589. PAS_chr2-1_0221 Misfolding
   PAS_chr2-1_0221_misfolding => PAS_chr2-1_0221_subunit  (cytoplasm)

11590. r_PAS_chr2-1_0221_subunit_degradation
   533 H2O + 533 ATP + PAS_chr2-1_0221_subunit => 533 H+ + 533 Phosphate + 9 L-Glutamine + 28 L-Glutamate + 533 ADP + 8 L-Methionine + 19 L-Serine + 32 L-Alanine + 26 L-Aspartate + 25 Glycine + 22 L-Asparagine + 11 L-Arginine + 7 L-Tryptophan + 23 L-Phenylalanine + 37 L-Lysine + 20 L-Tyrosine + 26 L-Threonine + 6 L-Cysteine + 44 L-Leucine + 8 L-Histidine + 18 L-Valine + 15 L-Proline + 27 L-Isoleucine  (cytoplasm)

11591. PAS_chr2-1_0223 folding into c
   PAS_chr2-1_0223_peptide => PAS_chr2-1_0223_folding  (cytoplasm)

11592. PAS_chr2-1_0223 Misfolding
   PAS_chr2-1_0223_folding => PAS_chr2-1_0223_misfolding  (cytoplasm)

11593. PAS_chr2-1_0223 Misfolding
   PAS_chr2-1_0223_misfolding => PAS_chr2-1_0223_subunit  (cytoplasm)

11594. r_PAS_chr2-1_0223_subunit_degradation
   93 H2O + 93 ATP + PAS_chr2-1_0223_subunit => 93 H+ + 93 Phosphate + L-Glutamine + 6 L-Glutamate + 93 ADP + 3 L-Methionine + 2 L-Serine + 2 L-Alanine + 7 L-Aspartate + 4 Glycine + L-Asparagine + 6 L-Arginine + L-Tryptophan + 3 L-Phenylalanine + 8 L-Lysine + 3 L-Tyrosine + L-Threonine + 4 L-Cysteine + 10 L-Leucine + L-Histidine + 5 L-Valine + 2 L-Proline + 3 L-Isoleucine  (cytoplasm)

11595. PAS_chr2-1_0224 folding into c
   PAS_chr2-1_0224_peptide => PAS_chr2-1_0224_folding  (cytoplasm)

11596. PAS_chr2-1_0224 Misfolding
   PAS_chr2-1_0224_folding => PAS_chr2-1_0224_misfolding  (cytoplasm)

11597. PAS_chr2-1_0224 Misfolding
   PAS_chr2-1_0224_misfolding => PAS_chr2-1_0224_subunit  (cytoplasm)

11598. r_PAS_chr2-1_0224_subunit_degradation
   422 H2O + 422 ATP + PAS_chr2-1_0224_subunit => 422 H+ + 422 Phosphate + 16 L-Glutamine + 18 L-Glutamate + 422 ADP + 6 L-Methionine + 25 L-Serine + 6 L-Alanine + 14 L-Aspartate + 13 Glycine + 25 L-Asparagine + 5 L-Arginine + L-Tryptophan + 16 L-Phenylalanine + 29 L-Lysine + 9 L-Tyrosine + 24 L-Threonine + 3 L-Cysteine + 46 L-Leucine + 9 L-Histidine + 19 L-Valine + 15 L-Proline + 27 L-Isoleucine  (cytoplasm)

11599. PAS_chr2-1_0235_Post_translation_PSTA_sec_RAC_complex
   PAS_chr2-1_0235_peptide => PAS_chr2-1_0235_translocate_1  (cytoplasm)

11600. PAS_chr2-1_0235_Post_translation_PSTA_sec_Ssa1_Ydj1_Snl1_complex
   H2O + ATP + PAS_chr2-1_0235_translocate_1 => H+ + Phosphate + ADP + PAS_chr2-1_0235_translocate_2  (cytoplasm)

11601. PAS_chr2-1_0235_Post_translation_PSTA_sec_SEC61SEC63C_complex
   PAS_chr2-1_0235_translocate_2 => PAS_chr2-1_0235_translocate_3  (cytoplasm)

11602. PAS_chr2-1_0246 folding into c
   PAS_chr2-1_0246_peptide => PAS_chr2-1_0246_folding  (cytoplasm)

11603. PAS_chr2-1_0246 Misfolding
   PAS_chr2-1_0246_folding => PAS_chr2-1_0246_misfolding  (cytoplasm)

11604. PAS_chr2-1_0246 Misfolding
   PAS_chr2-1_0246_misfolding => PAS_chr2-1_0246_subunit  (cytoplasm)

11605. r_PAS_chr2-1_0246_subunit_degradation
   501 H2O + 501 ATP + PAS_chr2-1_0246_subunit => 501 H+ + 501 Phosphate + 16 L-Glutamine + 27 L-Glutamate + 501 ADP + 3 L-Methionine + 26 L-Serine + 22 L-Alanine + 28 L-Aspartate + 14 Glycine + 23 L-Asparagine + 17 L-Arginine + 4 L-Tryptophan + 17 L-Phenylalanine + 28 L-Lysine + 16 L-Tyrosine + 23 L-Threonine + 46 L-Leucine + 7 L-Histidine + 33 L-Valine + 12 L-Proline + 25 L-Isoleucine  (cytoplasm)

11606. PAS_chr2-1_0256_Post_translation_PSTA_sec_RAC_complex
   PAS_chr2-1_0256_peptide => PAS_chr2-1_0256_translocate_1  (cytoplasm)

11607. PAS_chr2-1_0256_Post_translation_PSTA_sec_Ssa1_Ydj1_Snl1_complex
   H2O + ATP + PAS_chr2-1_0256_translocate_1 => H+ + Phosphate + ADP + PAS_chr2-1_0256_translocate_2  (cytoplasm)

11608. PAS_chr2-1_0256_Post_translation_PSTA_sec_SEC61SEC63C_complex
   PAS_chr2-1_0256_translocate_2 => PAS_chr2-1_0256_translocate_3  (cytoplasm)

11609. PAS_chr2-1_0257_Post_translation_PSTA_sec_RAC_complex
   PAS_chr2-1_0257_peptide => PAS_chr2-1_0257_translocate_1  (cytoplasm)

11610. PAS_chr2-1_0257_Post_translation_PSTA_sec_Ssa1_Ydj1_Snl1_complex
   H2O + ATP + PAS_chr2-1_0257_translocate_1 => H+ + Phosphate + ADP + PAS_chr2-1_0257_translocate_2  (cytoplasm)

11611. PAS_chr2-1_0257_Post_translation_PSTA_sec_SEC61SEC63C_complex
   PAS_chr2-1_0257_translocate_2 => PAS_chr2-1_0257_translocate_3  (cytoplasm)

11612. PAS_chr2-1_0263_Post_translation_PSTA_sec_RAC_complex
   PAS_chr2-1_0263_peptide => PAS_chr2-1_0263_translocate_1  (cytoplasm)

11613. PAS_chr2-1_0263_Post_translation_PSTA_sec_Ssa1_Ydj1_Snl1_complex
   H2O + ATP + PAS_chr2-1_0263_translocate_1 => H+ + Phosphate + ADP + PAS_chr2-1_0263_translocate_2  (cytoplasm)

11614. PAS_chr2-1_0263_Post_translation_PSTA_sec_SEC61SEC63C_complex
   PAS_chr2-1_0263_translocate_2 => PAS_chr2-1_0263_translocate_3  (cytoplasm)

11615. PAS_chr2-1_0269 folding into c
   PAS_chr2-1_0269_peptide => PAS_chr2-1_0269_folding  (cytoplasm)

11616. PAS_chr2-1_0269 Misfolding
   PAS_chr2-1_0269_folding => PAS_chr2-1_0269_misfolding  (cytoplasm)

11617. PAS_chr2-1_0269 Misfolding
   PAS_chr2-1_0269_misfolding => PAS_chr2-1_0269_subunit  (cytoplasm)

11618. r_PAS_chr2-1_0269_subunit_degradation
   652 H2O + 652 ATP + PAS_chr2-1_0269_subunit => 652 H+ + 652 Phosphate + 14 L-Glutamine + 30 L-Glutamate + 652 ADP + 8 L-Methionine + 42 L-Serine + 31 L-Alanine + 38 L-Aspartate + 25 Glycine + 25 L-Asparagine + 14 L-Arginine + 4 L-Tryptophan + 26 L-Phenylalanine + 37 L-Lysine + 20 L-Tyrosine + 42 L-Threonine + L-Cysteine + 43 L-Leucine + 8 L-Histidine + 38 L-Valine + 20 L-Proline + 37 L-Isoleucine  (cytoplasm)

11619. PAS_chr2-1_0273 folding into c
   PAS_chr2-1_0273_peptide => PAS_chr2-1_0273_folding  (cytoplasm)

11620. PAS_chr2-1_0273 Misfolding
   PAS_chr2-1_0273_folding => PAS_chr2-1_0273_misfolding  (cytoplasm)

11621. PAS_chr2-1_0273 Misfolding
   PAS_chr2-1_0273_misfolding => PAS_chr2-1_0273_subunit  (cytoplasm)

11622. r_PAS_chr2-1_0273_subunit_degradation
   393 H2O + 393 ATP + PAS_chr2-1_0273_subunit => 393 H+ + 393 Phosphate + 11 L-Glutamine + 19 L-Glutamate + 393 ADP + 7 L-Methionine + 24 L-Serine + 14 L-Alanine + 17 L-Aspartate + 20 Glycine + 18 L-Asparagine + 9 L-Arginine + 2 L-Tryptophan + 17 L-Phenylalanine + 15 L-Lysine + 12 L-Tyrosine + 16 L-Threonine + 5 L-Cysteine + 38 L-Leucine + 9 L-Histidine + 24 L-Valine + 12 L-Proline + 15 L-Isoleucine  (cytoplasm)

11623. PAS_chr2-1_0279_Post_translation_PSTA_sec_RAC_complex
   PAS_chr2-1_0279_peptide => PAS_chr2-1_0279_translocate_1  (cytoplasm)

11624. PAS_chr2-1_0279_Post_translation_PSTA_sec_Ssa1_Ydj1_Snl1_complex
   H2O + ATP + PAS_chr2-1_0279_translocate_1 => H+ + Phosphate + ADP + PAS_chr2-1_0279_translocate_2  (cytoplasm)

11625. PAS_chr2-1_0279_Post_translation_PSTA_sec_SEC61SEC63C_complex
   PAS_chr2-1_0279_translocate_2 => PAS_chr2-1_0279_translocate_3  (cytoplasm)

11626. PAS_chr2-1_0280_Post_translation_PSTA_sec_RAC_complex
   PAS_chr2-1_0280_peptide => PAS_chr2-1_0280_translocate_1  (cytoplasm)

11627. PAS_chr2-1_0280_Post_translation_PSTA_sec_Ssa1_Ydj1_Snl1_complex
   H2O + ATP + PAS_chr2-1_0280_translocate_1 => H+ + Phosphate + ADP + PAS_chr2-1_0280_translocate_2  (cytoplasm)

11628. PAS_chr2-1_0280_Post_translation_PSTA_sec_SEC61SEC63C_complex
   PAS_chr2-1_0280_translocate_2 => PAS_chr2-1_0280_translocate_3  (cytoplasm)

11629. PAS_chr2-1_0280_OG_EROG_Pmt2p_Pmt5p_Pmt1p_Pmt6p_Pmt4p_complex ER O-glycosylation
   Dolichyl phosphate D-mannose + PAS_chr2-1_0280 => Dolichyl phosphate + PAS_chr2-1_0280_OG_M1  (endoplasmic reticulum)

11630. PAS_chr2-1_0280_OG_M1_ERNG_NG_OSTC_complex ER N-glycosylation
   2 (Glc)3(GlcNAc)2(Man)9(PP-Dol)1 + PAS_chr2-1_0280_OG_M1 => 2 Dolichyl phosphate + PAS_chr2-1_0280_OG_M1_G3M9  (endoplasmic reticulum)

11631. PAS_chr2-1_0280_OG_M1_ERNG_FLI_NG_Cwh41p_complex ER Glycan trimming I
   2 H2O + PAS_chr2-1_0280_OG_M1_G3M9 => 2 D-Glucose + PAS_chr2-1_0280_OG_M1_G2M9  (endoplasmic reticulum)

11632. PAS_chr2-1_0280_OG_M1_ERNG_FLII_NG_Rot2p_complex ER Glycan trimming II
   2 H2O + PAS_chr2-1_0280_OG_M1_G2M9 => 2 D-Glucose + PAS_chr2-1_0280_OG_M1_G1M9  (endoplasmic reticulum)

11633. PAS_chr2-1_0280_OG_M1_ERNG_FLIII_NG_Rot2p_complex ER Glycan trimming III
   2 H2O + PAS_chr2-1_0280_OG_M1_G1M9 => 2 D-Glucose + PAS_chr2-1_0280_OG_M1_M9  (endoplasmic reticulum)

11634. PAS_chr2-1_0280_OG_M1_ERNG_FLIV_NG_Mns1p_complex ER demanosylation I
   2 H2O + PAS_chr2-1_0280_OG_M1_M9 => 2 D-Mannose + PAS_chr2-1_0280_OG_M1_M8  (endoplasmic reticulum)

11635. PAS_chr2-1_0280_OG_M1_M8_COPII_TransM_ERGL1B_sec_Sec12p_Sar1p_Sec23p_Sec24p_Bet1p_Bos1p_complex Pre budding complex forming for soluble proteins
   H2O + GTP + PAS_chr2-1_0280_OG_M1_M8 => Phosphate + H+ + GDP + PAS_chr2-1_0280_OG_M1_M8_COP_coated  (endoplasmic reticulum)

11636. PAS_chr2-1_0280_OG_M1_M8_COPII_TransM_ERGL1B_sec_Sec12p_Sar1p_Shl23p_Lst1p_Bet1p_Bos1p_complex Pre budding complex forming for soluble proteins
   H2O + GTP + PAS_chr2-1_0280_OG_M1_M8 => Phosphate + H+ + GDP + PAS_chr2-1_0280_OG_M1_M8_COP_coated  (endoplasmic reticulum)

11637. PAS chr2-1 0280 OG M1 M9 ERAD misfold sec Kar2p complex
   37 ATP + 37 H2O + PAS_chr2-1_0280_OG_M1_M9 => 37 ADP + 37 Phosphate + 37 H+ + PAS_chr2-1_0280_OG_M1_M9_misf  (endoplasmic reticulum)

11638. PAS chr2-1 0280 OG M1 M9 ERAD2B
   PAS_chr2-1_0280_OG_M1_M9_misf => PAS_chr2-1_0280_OG_M1_M9_misf_G1  (endoplasmic reticulum)

11639. PAS_chr2-1_0280_OG_M1_M9_ER demanosylation_s_ERAD3A_sec_Mns1p_complex
   2 H2O + PAS_chr2-1_0280_OG_M1_M9_misf_G1 => 2 D-Mannose + PAS_chr2-1_0280_OG_M1_M9_misf_G2  (endoplasmic reticulum)

11640. PAS_chr2-1_0280_OG_M1_M9_ERNG_FL_NG_Htm1p_Pdi1P complex ER demanosylation
   2 H2O + PAS_chr2-1_0280_OG_M1_M9_misf_G2 => 2 D-Mannose + PAS_chr2-1_0280_OG_M1_M9_misf_G3  (endoplasmic reticulum)

11641. PAS chr2-1 0280 OG M1 M9 GPImisfoldII
   PAS_chr2-1_0280_OG_M1_M9_misf_G3 => PAS_chr2-1_0280_OG_M1_M9_misf_G4  (endoplasmic reticulum)

11642. PAS_chr2-1_0280_OG_M1_M9_Survaliancecplx formation of misfoled protein_Yos9p_Hrd3p_Hrd1p_Usa1p_Der1p
   PAS_chr2-1_0280_OG_M1_M9_misf_G4 => PAS_chr2-1_0280_OG_M1_M9_misf_G5  (endoplasmic reticulum)

11643. PAS chr2-1 0280 OG M1 M9 cycle accumulation
   PAS_chr2-1_0280_OG_M1_M9_misf => PAS_chr2-1_0280_OG_M1_M9_misf2  (endoplasmic reticulum)

11644. PAS chr2-1 0280 OG M1 M9 cycle accumulation sec acc kar2p complex
   370 ATP + 370 H2O + PAS_chr2-1_0280_OG_M1_M9_misf2 => 370 ADP + 370 Phosphate + 370 H+ + PAS_chr2-1_0280_OG_M1_M9_misfolding_acc  (endoplasmic reticulum)

11645. PAS_chr2-1_0292 folding into c
   PAS_chr2-1_0292_peptide => PAS_chr2-1_0292_folding  (cytoplasm)

11646. PAS_chr2-1_0292 Misfolding
   PAS_chr2-1_0292_folding => PAS_chr2-1_0292_misfolding  (cytoplasm)

11647. PAS_chr2-1_0292 Misfolding
   PAS_chr2-1_0292_misfolding => PAS_chr2-1_0292_subunit  (cytoplasm)

11648. r_PAS_chr2-1_0292_subunit_degradation
   261 H2O + 261 ATP + PAS_chr2-1_0292_subunit => 261 H+ + 261 Phosphate + 13 L-Glutamine + 10 L-Glutamate + 261 ADP + 5 L-Methionine + 12 L-Serine + 12 L-Alanine + 9 L-Aspartate + 10 Glycine + 13 L-Asparagine + 3 L-Arginine + 2 L-Tryptophan + 7 L-Phenylalanine + 11 L-Lysine + 7 L-Tyrosine + 21 L-Threonine + 6 L-Cysteine + 14 L-Leucine + 6 L-Histidine + 15 L-Valine + 13 L-Proline + 13 L-Isoleucine  (cytoplasm)

11649. PAS_chr2-1_0303_Post_translation_PSTA_sec_RAC_complex
   PAS_chr2-1_0303_peptide => PAS_chr2-1_0303_translocate_1  (cytoplasm)

11650. PAS_chr2-1_0303_Post_translation_PSTA_sec_Ssa1_Ydj1_Snl1_complex
   H2O + ATP + PAS_chr2-1_0303_translocate_1 => H+ + Phosphate + ADP + PAS_chr2-1_0303_translocate_2  (cytoplasm)

11651. PAS_chr2-1_0303_Post_translation_PSTA_sec_SEC61SEC63C_complex
   PAS_chr2-1_0303_translocate_2 => PAS_chr2-1_0303_translocate_3  (cytoplasm)

11652. PAS_chr2-1_0307_Post_translation_PSTA_sec_RAC_complex
   PAS_chr2-1_0307_peptide => PAS_chr2-1_0307_translocate_1  (cytoplasm)

11653. PAS_chr2-1_0307_Post_translation_PSTA_sec_Ssa1_Ydj1_Snl1_complex
   H2O + ATP + PAS_chr2-1_0307_translocate_1 => H+ + Phosphate + ADP + PAS_chr2-1_0307_translocate_2  (cytoplasm)

11654. PAS_chr2-1_0307_Post_translation_PSTA_sec_SEC61SEC63C_complex
   PAS_chr2-1_0307_translocate_2 => PAS_chr2-1_0307_translocate_3  (cytoplasm)

11655. PAS_chr2-1_0307_ERNG_NG_OSTC_complex ER N-glycosylation
   5 (Glc)3(GlcNAc)2(Man)9(PP-Dol)1 + PAS_chr2-1_0307 => 5 Dolichyl phosphate + PAS_chr2-1_0307_G3M9  (endoplasmic reticulum)

11656. PAS_chr2-1_0307_ERNG_FLI_NG_Cwh41p_complex ER Glycan trimming I
   5 H2O + PAS_chr2-1_0307_G3M9 => 5 D-Glucose + PAS_chr2-1_0307_G2M9  (endoplasmic reticulum)

11657. PAS_chr2-1_0307_ERNG_FLII_NG_Rot2p_complex ER Glycan trimming II
   5 H2O + PAS_chr2-1_0307_G2M9 => 5 D-Glucose + PAS_chr2-1_0307_G1M9  (endoplasmic reticulum)

11658. PAS_chr2-1_0307_ERNG_FLIII_NG_Rot2p_complex ER Glycan trimming III
   5 H2O + PAS_chr2-1_0307_G1M9 => 5 D-Glucose + PAS_chr2-1_0307_M9  (endoplasmic reticulum)

11659. PAS_chr2-1_0307_ERNG_FLIV_NG_Mns1p_complex ER demanosylation I
   5 H2O + PAS_chr2-1_0307_M9 => 5 D-Mannose + PAS_chr2-1_0307_M8  (endoplasmic reticulum)

11660. PAS_chr2-1_0307_M8_s_COPII_normal_ERGL1A_sec_Sec12p_Sar1p_Sec23p_Sec24p_Erv29p_Bet1p_Bos1p_complex Pre budding complex forming for soluble proteins
   H2O + GTP + PAS_chr2-1_0307_M8 => Phosphate + H+ + GDP + PAS_chr2-1_0307_M8_COP_coated  (endoplasmic reticulum)

11661. PAS_chr2-1_0307_M8_s_COPII_normal_ERGL1A_sec_Sec12p_Sar1p_Shl23p_Lst1p_Erv29p_Bet1p_Bos1p_complex Pre budding complex forming for soluble proteins
   H2O + GTP + PAS_chr2-1_0307_M8 => Phosphate + H+ + GDP + PAS_chr2-1_0307_M8_COP_coated  (endoplasmic reticulum)

11662. PAS chr2-1 0307 M9 ERAD misfold sec Kar2p complex
   20 ATP + 20 H2O + PAS_chr2-1_0307_M9 => 20 ADP + 20 Phosphate + 20 H+ + PAS_chr2-1_0307_M9_misf  (endoplasmic reticulum)

11663. PAS chr2-1 0307 M9 ERAD2B
   PAS_chr2-1_0307_M9_misf => PAS_chr2-1_0307_M9_misf_G1  (endoplasmic reticulum)

11664. PAS_chr2-1_0307_M9_ER demanosylation_s_ERAD3A_sec_Mns1p_complex
   5 H2O + PAS_chr2-1_0307_M9_misf_G1 => 5 D-Mannose + PAS_chr2-1_0307_M9_misf_G2  (endoplasmic reticulum)

11665. PAS_chr2-1_0307_M9_ERNG_FL_NG_Htm1p_Pdi1P complex ER demanosylation
   5 H2O + PAS_chr2-1_0307_M9_misf_G2 => 5 D-Mannose + PAS_chr2-1_0307_M9_misf_G3  (endoplasmic reticulum)

11666. PAS chr2-1 0307 M9 GPImisfoldII
   PAS_chr2-1_0307_M9_misf_G3 => PAS_chr2-1_0307_M9_misf_G4  (endoplasmic reticulum)

11667. PAS_chr2-1_0307_M9_Survaliancecplx formation of misfoled protein_Yos9p_Hrd3p_Hrd1p_Usa1p_Der1p
   PAS_chr2-1_0307_M9_misf_G4 => PAS_chr2-1_0307_M9_misf_G5  (endoplasmic reticulum)

11668. PAS chr2-1 0307 M9 cycle accumulation
   PAS_chr2-1_0307_M9_misf => PAS_chr2-1_0307_M9_misf2  (endoplasmic reticulum)

11669. PAS chr2-1 0307 M9 cycle accumulation sec acc kar2p complex
   200 ATP + 200 H2O + PAS_chr2-1_0307_M9_misf2 => 200 ADP + 200 Phosphate + 200 H+ + PAS_chr2-1_0307_M9_misfolding_acc  (endoplasmic reticulum)

11670. PAS_chr2-1_0308 folding into c
   PAS_chr2-1_0308_peptide => PAS_chr2-1_0308_folding  (cytoplasm)

11671. PAS_chr2-1_0308 Misfolding
   PAS_chr2-1_0308_folding => PAS_chr2-1_0308_misfolding  (cytoplasm)

11672. PAS_chr2-1_0308 Misfolding
   PAS_chr2-1_0308_misfolding => PAS_chr2-1_0308_subunit  (cytoplasm)

11673. r_PAS_chr2-1_0308_subunit_degradation
   655 H2O + 655 ATP + PAS_chr2-1_0308_subunit => 655 H+ + 655 Phosphate + 15 L-Glutamine + 41 L-Glutamate + 655 ADP + 8 L-Methionine + 27 L-Serine + 27 L-Alanine + 33 L-Aspartate + 33 Glycine + 23 L-Asparagine + 24 L-Arginine + 5 L-Tryptophan + 26 L-Phenylalanine + 44 L-Lysine + 24 L-Tyrosine + 21 L-Threonine + 3 L-Cysteine + 44 L-Leucine + 12 L-Histidine + 35 L-Valine + 26 L-Proline + 34 L-Isoleucine  (cytoplasm)

11674. PAS_chr2-1_0311 folding into c
   PAS_chr2-1_0311_peptide => PAS_chr2-1_0311_folding  (cytoplasm)

11675. PAS_chr2-1_0311 Misfolding
   PAS_chr2-1_0311_folding => PAS_chr2-1_0311_misfolding  (cytoplasm)

11676. PAS_chr2-1_0311 Misfolding
   PAS_chr2-1_0311_misfolding => PAS_chr2-1_0311_subunit  (cytoplasm)

11677. r_PAS_chr2-1_0311_subunit_degradation
   1352 H2O + 1352 ATP + PAS_chr2-1_0311_subunit => 1352 H+ + 1352 Phosphate + 33 L-Glutamine + 71 L-Glutamate + 1352 ADP + 9 L-Methionine + 93 L-Serine + 59 L-Alanine + 69 L-Aspartate + 59 Glycine + 58 L-Asparagine + 49 L-Arginine + 6 L-Tryptophan + 63 L-Phenylalanine + 77 L-Lysine + 41 L-Tyrosine + 40 L-Threonine + 10 L-Cysteine + 106 L-Leucine + 21 L-Histidine + 61 L-Valine + 44 L-Proline + 72 L-Isoleucine  (cytoplasm)

11678. PAS_chr2-1_0313 folding into c
   PAS_chr2-1_0313_peptide => PAS_chr2-1_0313_folding  (cytoplasm)

11679. PAS_chr2-1_0313 Misfolding
   PAS_chr2-1_0313_folding => PAS_chr2-1_0313_misfolding  (cytoplasm)

11680. PAS_chr2-1_0313 Misfolding
   PAS_chr2-1_0313_misfolding => PAS_chr2-1_0313_subunit  (cytoplasm)

11681. r_PAS_chr2-1_0313_subunit_degradation
   468 H2O + 468 ATP + PAS_chr2-1_0313_subunit => 468 H+ + 468 Phosphate + 6 L-Glutamine + 20 L-Glutamate + 468 ADP + 5 L-Methionine + 21 L-Serine + 30 L-Alanine + 23 L-Aspartate + 28 Glycine + 14 L-Asparagine + 7 L-Arginine + 3 L-Tryptophan + 11 L-Phenylalanine + 29 L-Lysine + 8 L-Tyrosine + 28 L-Threonine + 8 L-Cysteine + 30 L-Leucine + 9 L-Histidine + 40 L-Valine + 16 L-Proline + 25 L-Isoleucine  (cytoplasm)

11682. PAS_chr2-1_0343 folding into c
   PAS_chr2-1_0343_peptide => PAS_chr2-1_0343_folding  (cytoplasm)

11683. PAS_chr2-1_0343 Misfolding
   PAS_chr2-1_0343_folding => PAS_chr2-1_0343_misfolding  (cytoplasm)

11684. PAS_chr2-1_0343 Misfolding
   PAS_chr2-1_0343_misfolding => PAS_chr2-1_0343_subunit  (cytoplasm)

11685. r_PAS_chr2-1_0343_subunit_degradation
   646 H2O + 646 ATP + PAS_chr2-1_0343_subunit => 646 H+ + 646 Phosphate + 10 L-Glutamine + 27 L-Glutamate + 646 ADP + 8 L-Methionine + 37 L-Serine + 31 L-Alanine + 38 L-Aspartate + 37 Glycine + 30 L-Asparagine + 15 L-Arginine + 5 L-Tryptophan + 26 L-Phenylalanine + 33 L-Lysine + 23 L-Tyrosine + 29 L-Threonine + 9 L-Cysteine + 43 L-Leucine + 17 L-Histidine + 32 L-Valine + 21 L-Proline + 27 L-Isoleucine  (cytoplasm)

11686. PAS_chr2-1_0346 folding into c
   PAS_chr2-1_0346_peptide => PAS_chr2-1_0346_folding  (cytoplasm)

11687. PAS_chr2-1_0346 Misfolding
   PAS_chr2-1_0346_folding => PAS_chr2-1_0346_misfolding  (cytoplasm)

11688. PAS_chr2-1_0346 Misfolding
   PAS_chr2-1_0346_misfolding => PAS_chr2-1_0346_subunit  (cytoplasm)

11689. r_PAS_chr2-1_0346_subunit_degradation
   967 H2O + 967 ATP + PAS_chr2-1_0346_subunit => 967 H+ + 967 Phosphate + 22 L-Glutamine + 52 L-Glutamate + 967 ADP + 8 L-Methionine + 55 L-Serine + 43 L-Alanine + 41 L-Aspartate + 44 Glycine + 46 L-Asparagine + 27 L-Arginine + 14 L-Tryptophan + 32 L-Phenylalanine + 56 L-Lysine + 34 L-Tyrosine + 40 L-Threonine + 13 L-Cysteine + 76 L-Leucine + 16 L-Histidine + 49 L-Valine + 35 L-Proline + 42 L-Isoleucine  (cytoplasm)

11690. PAS_chr2-1_0358 folding into c
   PAS_chr2-1_0358_peptide => PAS_chr2-1_0358_folding  (cytoplasm)

11691. PAS_chr2-1_0358 Misfolding
   PAS_chr2-1_0358_folding => PAS_chr2-1_0358_misfolding  (cytoplasm)

11692. PAS_chr2-1_0358 Misfolding
   PAS_chr2-1_0358_misfolding => PAS_chr2-1_0358_subunit  (cytoplasm)

11693. r_PAS_chr2-1_0358_subunit_degradation
   507 H2O + 507 ATP + PAS_chr2-1_0358_subunit => 507 H+ + 507 Phosphate + 14 L-Glutamine + 20 L-Glutamate + 507 ADP + 13 L-Methionine + 29 L-Serine + 26 L-Alanine + 25 L-Aspartate + 23 Glycine + 19 L-Asparagine + 17 L-Arginine + 2 L-Tryptophan + 12 L-Phenylalanine + 19 L-Lysine + 11 L-Tyrosine + 28 L-Threonine + 8 L-Cysteine + 44 L-Leucine + 9 L-Histidine + 27 L-Valine + 18 L-Proline + 27 L-Isoleucine  (cytoplasm)

11694. PAS_chr2-1_0360 folding into c
   PAS_chr2-1_0360_peptide => PAS_chr2-1_0360_folding  (cytoplasm)

11695. PAS_chr2-1_0360 Misfolding
   PAS_chr2-1_0360_folding => PAS_chr2-1_0360_misfolding  (cytoplasm)

11696. PAS_chr2-1_0360 Misfolding
   PAS_chr2-1_0360_misfolding => PAS_chr2-1_0360_subunit  (cytoplasm)

11697. r_PAS_chr2-1_0360_subunit_degradation
   474 H2O + 474 ATP + PAS_chr2-1_0360_subunit => 474 H+ + 474 Phosphate + 13 L-Glutamine + 23 L-Glutamate + 474 ADP + 3 L-Methionine + 35 L-Serine + 20 L-Alanine + 19 L-Aspartate + 29 Glycine + 14 L-Asparagine + 18 L-Arginine + 2 L-Tryptophan + 16 L-Phenylalanine + 21 L-Lysine + 12 L-Tyrosine + 17 L-Threonine + 4 L-Cysteine + 45 L-Leucine + 9 L-Histidine + 31 L-Valine + 14 L-Proline + 21 L-Isoleucine  (cytoplasm)

11698. PAS_chr2-1_0368 folding into c
   PAS_chr2-1_0368_peptide => PAS_chr2-1_0368_folding  (cytoplasm)

11699. PAS_chr2-1_0368 Misfolding
   PAS_chr2-1_0368_folding => PAS_chr2-1_0368_misfolding  (cytoplasm)

11700. PAS_chr2-1_0368 Misfolding
   PAS_chr2-1_0368_misfolding => PAS_chr2-1_0368_subunit  (cytoplasm)

11701. r_PAS_chr2-1_0368_subunit_degradation
   1017 H2O + 1017 ATP + PAS_chr2-1_0368_subunit => 1017 H+ + 1017 Phosphate + 23 L-Glutamine + 64 L-Glutamate + 1017 ADP + 16 L-Methionine + 46 L-Serine + 58 L-Alanine + 57 L-Aspartate + 61 Glycine + 24 L-Asparagine + 35 L-Arginine + 6 L-Tryptophan + 32 L-Phenylalanine + 65 L-Lysine + 17 L-Tyrosine + 48 L-Threonine + 10 L-Cysteine + 60 L-Leucine + 18 L-Histidine + 49 L-Valine + 38 L-Proline + 57 L-Isoleucine  (cytoplasm)

11702. PAS_chr2-1_0391 folding into c
   PAS_chr2-1_0391_peptide => PAS_chr2-1_0391_folding  (cytoplasm)

11703. PAS_chr2-1_0391 Misfolding
   PAS_chr2-1_0391_folding => PAS_chr2-1_0391_misfolding  (cytoplasm)

11704. PAS_chr2-1_0391 Misfolding
   PAS_chr2-1_0391_misfolding => PAS_chr2-1_0391_subunit  (cytoplasm)

11705. r_PAS_chr2-1_0391_subunit_degradation
   911 H2O + 911 ATP + PAS_chr2-1_0391_subunit => 911 H+ + 911 Phosphate + 23 L-Glutamine + 48 L-Glutamate + 911 ADP + 17 L-Methionine + 37 L-Serine + 40 L-Alanine + 39 L-Aspartate + 48 Glycine + 29 L-Asparagine + 29 L-Arginine + 17 L-Tryptophan + 34 L-Phenylalanine + 42 L-Lysine + 43 L-Tyrosine + 36 L-Threonine + 20 L-Cysteine + 63 L-Leucine + 17 L-Histidine + 44 L-Valine + 36 L-Proline + 40 L-Isoleucine  (cytoplasm)

11706. PAS_chr2-1_0402 folding into c
   PAS_chr2-1_0402_peptide => PAS_chr2-1_0402_folding  (cytoplasm)

11707. PAS_chr2-1_0402 Misfolding
   PAS_chr2-1_0402_folding => PAS_chr2-1_0402_misfolding  (cytoplasm)

11708. PAS_chr2-1_0402 Misfolding
   PAS_chr2-1_0402_misfolding => PAS_chr2-1_0402_subunit  (cytoplasm)

11709. r_PAS_chr2-1_0402_subunit_degradation
   1285 H2O + 1285 ATP + PAS_chr2-1_0402_subunit => 1285 H+ + 1285 Phosphate + 30 L-Glutamine + 68 L-Glutamate + 1285 ADP + 11 L-Methionine + 85 L-Serine + 72 L-Alanine + 59 L-Aspartate + 81 Glycine + 37 L-Asparagine + 53 L-Arginine + 11 L-Tryptophan + 39 L-Phenylalanine + 56 L-Lysine + 32 L-Tyrosine + 63 L-Threonine + 15 L-Cysteine + 80 L-Leucine + 19 L-Histidine + 73 L-Valine + 35 L-Proline + 71 L-Isoleucine  (cytoplasm)

11710. PAS_chr2-1_0409_Post_translation_PSTA_sec_RAC_complex
   PAS_chr2-1_0409_peptide => PAS_chr2-1_0409_translocate_1  (cytoplasm)

11711. PAS_chr2-1_0409_Post_translation_PSTA_sec_Ssa1_Ydj1_Snl1_complex
   H2O + ATP + PAS_chr2-1_0409_translocate_1 => H+ + Phosphate + ADP + PAS_chr2-1_0409_translocate_2  (cytoplasm)

11712. PAS_chr2-1_0409_Post_translation_PSTA_sec_SEC61SEC63C_complex
   PAS_chr2-1_0409_translocate_2 => PAS_chr2-1_0409_translocate_3  (cytoplasm)

11713. PAS_chr2-1_0415 folding into c
   PAS_chr2-1_0415_peptide => PAS_chr2-1_0415_folding  (cytoplasm)

11714. PAS_chr2-1_0415 Misfolding
   PAS_chr2-1_0415_folding => PAS_chr2-1_0415_misfolding  (cytoplasm)

11715. PAS_chr2-1_0415 Misfolding
   PAS_chr2-1_0415_misfolding => PAS_chr2-1_0415_subunit  (cytoplasm)

11716. r_PAS_chr2-1_0415_subunit_degradation
   742 H2O + 742 ATP + PAS_chr2-1_0415_subunit => 742 H+ + 742 Phosphate + 24 L-Glutamine + 35 L-Glutamate + 742 ADP + 8 L-Methionine + 47 L-Serine + 44 L-Alanine + 39 L-Aspartate + 32 Glycine + 28 L-Asparagine + 26 L-Arginine + 7 L-Tryptophan + 24 L-Phenylalanine + 37 L-Lysine + 19 L-Tyrosine + 25 L-Threonine + 10 L-Cysteine + 50 L-Leucine + 11 L-Histidine + 41 L-Valine + 31 L-Proline + 34 L-Isoleucine  (cytoplasm)

11717. PAS_chr2-1_0419_Post_translation_PSTA_sec_RAC_complex
   PAS_chr2-1_0419_peptide => PAS_chr2-1_0419_translocate_1  (cytoplasm)

11718. PAS_chr2-1_0419_Post_translation_PSTA_sec_Ssa1_Ydj1_Snl1_complex
   H2O + ATP + PAS_chr2-1_0419_translocate_1 => H+ + Phosphate + ADP + PAS_chr2-1_0419_translocate_2  (cytoplasm)

11719. PAS_chr2-1_0419_Post_translation_PSTA_sec_SEC61SEC63C_complex
   PAS_chr2-1_0419_translocate_2 => PAS_chr2-1_0419_translocate_3  (cytoplasm)

11720. PAS_chr2-1_0419_OG_EROG_Pmt2p_Pmt5p_Pmt1p_Pmt6p_Pmt4p_complex ER O-glycosylation
   Dolichyl phosphate D-mannose + PAS_chr2-1_0419 => Dolichyl phosphate + PAS_chr2-1_0419_OG_M1  (endoplasmic reticulum)

11721. PAS_chr2-1_0419_OG_M1_ERNG_NG_OSTC_complex ER N-glycosylation
   2 (Glc)3(GlcNAc)2(Man)9(PP-Dol)1 + PAS_chr2-1_0419_OG_M1 => 2 Dolichyl phosphate + PAS_chr2-1_0419_OG_M1_G3M9  (endoplasmic reticulum)

11722. PAS_chr2-1_0419_OG_M1_ERNG_FLI_NG_Cwh41p_complex ER Glycan trimming I
   2 H2O + PAS_chr2-1_0419_OG_M1_G3M9 => 2 D-Glucose + PAS_chr2-1_0419_OG_M1_G2M9  (endoplasmic reticulum)

11723. PAS_chr2-1_0419_OG_M1_ERNG_FLII_NG_Rot2p_complex ER Glycan trimming II
   2 H2O + PAS_chr2-1_0419_OG_M1_G2M9 => 2 D-Glucose + PAS_chr2-1_0419_OG_M1_G1M9  (endoplasmic reticulum)

11724. PAS_chr2-1_0419_OG_M1_ERNG_FLIII_NG_Rot2p_complex ER Glycan trimming III
   2 H2O + PAS_chr2-1_0419_OG_M1_G1M9 => 2 D-Glucose + PAS_chr2-1_0419_OG_M1_M9  (endoplasmic reticulum)

11725. PAS_chr2-1_0419_OG_M1_ERNG_FLIV_NG_Mns1p_complex ER demanosylation I
   2 H2O + PAS_chr2-1_0419_OG_M1_M9 => 2 D-Mannose + PAS_chr2-1_0419_OG_M1_M8  (endoplasmic reticulum)

11726. PAS_chr2-1_0419_OG_M1_M8_COPII_TransM_ERGL1B_sec_Sec12p_Sar1p_Sec23p_Sec24p_Bet1p_Bos1p_complex Pre budding complex forming for soluble proteins
   H2O + GTP + PAS_chr2-1_0419_OG_M1_M8 => Phosphate + H+ + GDP + PAS_chr2-1_0419_OG_M1_M8_COP_coated  (endoplasmic reticulum)

11727. PAS_chr2-1_0419_OG_M1_M8_COPII_TransM_ERGL1B_sec_Sec12p_Sar1p_Shl23p_Lst1p_Bet1p_Bos1p_complex Pre budding complex forming for soluble proteins
   H2O + GTP + PAS_chr2-1_0419_OG_M1_M8 => Phosphate + H+ + GDP + PAS_chr2-1_0419_OG_M1_M8_COP_coated  (endoplasmic reticulum)